# Inositol phosphate metabolism - Lacticaseibacillus paracasei subsp. paracasei
KEGG pathway lpap00562
Organism: Lacticaseibacillus paracasei subsp. paracasei (Prokaryotes > Bacteria > Bacilli > Lacticaseibacillus)
The steps and any description are KEGG's general ones. This genome's genes are matched to them by orthology.
Class: Metabolism > Carbohydrate metabolism

Reactions
1D-myo-Inositol 3-phosphate => myo-Inositol. 1D-myo-Inositol 3-phosphate + H2O <=> myo-Inositol + Orthophosphate (R01187, EC 3.1.3.25). Catalysed by myo-inositol-1(or 4)-monophosphatase: LBPC_1243.
Inositol 1-phosphate => myo-Inositol. Inositol 1-phosphate + H2O <=> myo-Inositol + Orthophosphate (R01185, EC 3.1.3.25). Catalysed by myo-inositol-1(or 4)-monophosphatase: LBPC_1243.
Glycerone phosphate => D-Glyceraldehyde 3-phosphate. D-Glyceraldehyde 3-phosphate <=> Glycerone phosphate (R01015, EC 5.3.1.1). Catalysed by triosephosphate isomerase (TIM): LBPC_0908.
myo-Inositol 4-phosphate => myo-Inositol. myo-Inositol 4-phosphate + H2O <=> myo-Inositol + Orthophosphate (R01186, EC 3.1.3.25). Catalysed by myo-inositol-1(or 4)-monophosphatase: LBPC_1243.
